A KEGG organism pathway
Organism: Pseudomonas eucalypticola (Prokaryotes > Bacteria > other Gammaproteobacteria > Pseudomonas) (part 7 of 10)
Projected from a reference pathway through KEGG orthologs, so not all of it need apply to this organism.

[Further reactions]
Ubiquinone + NADH + H+ => Ubiquinol + NAD+. Ubiquinone + NADH + H+ + 4 H+ <=> Ubiquinol + NAD+ + 4 H+ (R11945, EC 7.1.1.2). Catalysed by NADH-quinone oxidoreductase subunit A: HWQ56_09560; NADH-quinone oxidoreductase subunit B: HWQ56_09555; NADH-quinone oxidoreductase subunit E: nuoE (HWQ56_09545); NADH-quinone oxidoreductase subunit F: nuoF (HWQ56_09540); NADH-quinone oxidoreductase subunit G: nuoG (HWQ56_09535); NADH-quinone oxidoreductase subunit H: nuoH (HWQ56_09530); NADH-quinone oxidoreductase subunit I: nuoI (HWQ56_09525); NADH-quinone oxidoreductase subunit J: nuoJ (HWQ56_09520); NADH-quinone oxidoreductase subunit K: nuoK (HWQ56_09515); NADH-quinone oxidoreductase subunit L: nuoL (HWQ56_09510); NADH-quinone oxidoreductase subunit M: nuoM (HWQ56_09505); NADH-quinone oxidoreductase subunit N: nuoN (HWQ56_09500); NADH-quinone oxidoreductase subunit C/D: nuoC (HWQ56_09550).
D-Ribose 5-phosphate <=> 5-Phospho-alpha-D-ribose 1-diphosphate. ATP + D-Ribose 5-phosphate <=> AMP + 5-Phospho-alpha-D-ribose 1-diphosphate (R01049, EC 2.7.6.1). Catalysed by ribose-phosphate pyrophosphokinase: HWQ56_04510.
2-Oxoadipate <=> Glutaryl-CoA. 2-Oxoadipate + CoA + NAD+ <=> Glutaryl-CoA + CO2 + NADH + H+ (R01933, EC 1.2.1.-). Catalysed by dihydrolipoyl dehydrogenase: lpdA; 2-oxoglutarate dehydrogenase E2 component (dihydrolipoamide succinyltransferase): odhB.
3-Dehydroshikimate <=> 3,4-Dihydroxybenzoate. 3-Dehydroshikimate <=> 3,4-Dihydroxybenzoate + H2O (R01627, EC 4.2.1.118). Catalysed by 3-dehydroshikimate dehydratase: HWQ56_22850; 3-dehydroshikimate dehydratase: HWQ56_25130.
Malonyl-[acyl-carrier protein] + Hexadecanoyl-[acp] <=> 3-Oxostearoyl-[acp]. Hexadecanoyl-[acp] + Malonyl-[acyl-carrier protein] <=> 3-Oxostearoyl-[acp] + Acyl-carrier protein + CO2 (R07762, EC 2.3.1.179, 2.3.1.41). Catalysed by 3-oxoacyl-[acyl-carrier-protein] synthase I: fabB; 3-oxoacyl-[acyl-carrier-protein] synthase II: fabF.
3-Oxostearoyl-[acp] <=> (3R)-3-Hydroxyoctadecanoyl-[acyl-carrier protein]. 3-Oxostearoyl-[acp] + NADPH + H+ <=> (3R)-3-Hydroxyoctadecanoyl-[acyl-carrier protein] + NADP+ (R07763, EC 1.1.1.100). Catalysed by 3-oxoacyl-[acyl-carrier protein] reductase: HWQ56_03355, HWQ56_10510, HWQ56_13460, fabG, HWQ56_21035.
(3R)-3-Hydroxyoctadecanoyl-[acyl-carrier protein] <=> (2E)-Octadecenoyl-[acp]. (3R)-3-Hydroxyoctadecanoyl-[acyl-carrier protein] <=> (2E)-Octadecenoyl-[acp] + H2O (R07764, EC 2.3.1.-, 4.2.1.-). Catalysed by 3-hydroxyacyl-[acyl-carrier-protein] dehydratase: fabZ.
(2E)-Octadecenoyl-[acp] <=> Octadecanoyl-[acyl-carrier protein]. (2E)-Octadecenoyl-[acp] + NADH + H+ <=> Octadecanoyl-[acyl-carrier protein] + NAD+ (R07765, EC 1.3.1.9). Catalysed by enoyl-[acyl-carrier protein] reductase I: HWQ56_21055.
Retinol <=> Retinal. Retinol + NAD+ <=> Retinal + NADH + H+ (R02124, EC 1.1.1.1). Catalysed by S-(hydroxymethyl)glutathione dehydrogenase / alcohol dehydrogenase: HWQ56_22020.
Links beta-Carotene and Zeaxanthin. beta-Carotene + 4 Reduced ferredoxin + 2 H+ + 2 Oxygen <=> Zeaxanthin + 4 Oxidized ferredoxin + 2 H2O (R09747, EC 1.14.15.24). Catalysed by beta-carotene 3-hydroxylase: HWQ56_13010.
CoA <=> Acyl-carrier protein. CoA + Apo-[acyl-carrier protein] <=> Adenosine 3',5'-bisphosphate + Acyl-carrier protein (R01625, EC 2.7.8.7). Catalysed by enterobactin synthetase component D / holo-[acyl-carrier protein] synthase: HWQ56_22635.
Acyl-carrier protein <=> Pantetheine 4'-phosphate. Acyl-carrier protein + H2O <=> Pantetheine 4'-phosphate + Apo-[acyl-carrier protein] (R01623, EC 3.1.4.14). Catalysed by acyl carrier protein phosphodiesterase: HWQ56_23780.
Pantetheine 4'-phosphate <=> Dephospho-CoA. Dephospho-CoA + H2O <=> Pantetheine 4'-phosphate + AMP (R03036, EC 3.6.1.9). Catalysed by nucleoside triphosphate diphosphatase: mazG (HWQ56_22510).
Acetoacetyl-CoA <=> Acetoacetate. Succinyl-CoA + Acetoacetate <=> Succinate + Acetoacetyl-CoA (R00410, EC 2.8.3.5). Catalysed by 3-oxoacid CoA-transferase subunit A: HWQ56_20030; 3-oxoacid CoA-transferase subunit B: HWQ56_20025.
Acetoacetyl-CoA <=> (S)-3-Hydroxybutanoyl-CoA. (S)-3-Hydroxybutanoyl-CoA + NADP+ <=> Acetoacetyl-CoA + NADPH + H+ (R01976, EC 1.1.1.157). Catalysed by 3-hydroxybutyryl-CoA dehydrogenase: paaC.
(S)-3-Hydroxybutanoyl-CoA <=> (R)-3-Hydroxybutanoyl-CoA (R03276, EC 5.1.2.3). Catalysed by 3-hydroxyacyl-CoA dehydrogenase / enoyl-CoA hydratase / 3-hydroxybutyryl-CoA epimerase / enoyl-CoA isomerase: fadB.
(R)-3-Hydroxybutanoyl-CoA <=> Poly-beta-hydroxybutyrate. n (R)-3-Hydroxybutanoyl-CoA <=> Poly-beta-hydroxybutyrate + n CoA (R04254, EC 2.3.1.304). Catalysed by poly[(R)-3-hydroxyalkanoate] polymerase subunit PhaC: phaC (HWQ56_02260), phaC (HWQ56_02270).
Crotonoyl-CoA <=> Butanoyl-CoA. Butanoyl-CoA + NAD+ <=> Crotonoyl-CoA + NADH + H+ (R01171, EC 1.3.1.44). Catalysed by enoyl-[acyl-carrier protein] reductase / trans-2-enoyl-CoA reductase (NAD+): HWQ56_14910.
3-Oxopropanoate <=> beta-Alanine. L-Alanine + 3-Oxopropanoate <=> Pyruvate + beta-Alanine (R00907, EC 2.6.1.18). Catalysed by beta-alanine--pyruvate transaminase: HWQ56_03505.
3-Oxopropanoate <=> beta-Alanine. beta-Alanine + 2-Oxoglutarate <=> 3-Oxopropanoate + L-Glutamate (R00908, EC 2.6.1.19). Catalysed by 4-aminobutyrate aminotransferase / (S)-3-amino-2-methylpropionate transaminase / 5-aminovalerate transaminase: gabT.
Propanoyl-CoA <=> Propanoyl phosphate. Propanoyl-CoA + Orthophosphate <=> Propanoyl phosphate + CoA (R00921, EC 2.3.1.8). Catalysed by phosphate acetyltransferase: pta.
Propanoyl-CoA <=> 2-Methylacetoacetyl-CoA. Propanoyl-CoA + Acetyl-CoA <=> CoA + 2-Methylacetoacetyl-CoA (R00927, EC 2.3.1.16). Catalysed by acetyl-CoA acyltransferase: fadA, HWQ56_21510.
Propanoyl-CoA <=> Enzyme N6-(S-propyldihydrolipoyl)lysine. Propanoyl-CoA + Enzyme N6-(dihydrolipoyl)lysine <=> CoA + Enzyme N6-(S-propyldihydrolipoyl)lysine (R10998, EC 2.3.1.168). Catalysed by 2-oxoisovalerate dehydrogenase E2 component (dihydrolipoyl transacylase): HWQ56_04895.
2-Chloro-3-oxoadipate <=> 2,5-Dichloro-4-oxohex-2-enedioate. 2,5-Dichloro-4-oxohex-2-enedioate + 2 NADH + 2 H+ <=> 2-Chloro-3-oxoadipate + Hydrochloric acid + 2 NAD+ (R06848, EC 1.3.1.32). Catalysed by maleylacetate reductase: HWQ56_18970.
Fumarate <=> L-Aspartate. L-Aspartate <=> Fumarate + Ammonia (R00490, EC 4.3.1.1). Catalysed by aspartate ammonia-lyase: HWQ56_28350.
L-Glutamate <=> L-Glutamine. L-Glutamine + H2O <=> L-Glutamate + Ammonia (R00256, EC 3.5.1.2, 6.3.5.5). Catalysed by glutaminase: glsB (HWQ56_12530); carbamoyl-phosphate synthase large subunit: carB; carbamoyl-phosphate synthase small subunit: carA.
2-Oxoglutaramate <=> 2-Oxoglutarate. 2-Oxoglutaramate + H2O <=> 2-Oxoglutarate + Ammonia (R00269, EC 3.5.1.3). Catalysed by omega-amidase: HWQ56_05705.
L-Glutamate <=> D-Glutamate (R00260, EC 5.1.1.3). Catalysed by glutamate racemase: HWQ56_04555.
2-Oxoglutarate <=> L-Glutamate. 2 L-Glutamate + NADP+ <=> L-Glutamine + 2-Oxoglutarate + NADPH + H+ (R00114, EC 1.4.1.13). Catalysed by glutamate synthase (NADPH) large chain: gltB; glutamate synthase (NADPH) small chain: HWQ56_02365.
L-Glutamate <=> (S)-1-Pyrroline-5-carboxylate. (S)-1-Pyrroline-5-carboxylate + NAD+ + 2 H2O <=> L-Glutamate + NADH + H+ (R00707, EC 1.2.1.88). Catalysed by RHH-type transcriptional regulator, proline utilization regulon repressor / proline dehydrogenase / delta 1-pyrroline-5-carboxylate dehydrogenase: putA.
2-Oxoglutarate <=> L-Glutamate. L-Glutamate + NAD+ + H2O <=> 2-Oxoglutarate + Ammonia + NADH + H+ (R00243, EC 1.4.1.2). Catalysed by glutamate dehydrogenase: HWQ56_08115.
Glyoxylate <=> 2-Hydroxy-3-oxopropanoate. 2 Glyoxylate <=> 2-Hydroxy-3-oxopropanoate + CO2 (R00013, EC 4.1.1.47). Catalysed by tartronate-semialdehyde synthase: gcl (HWQ56_20350).
Glyoxylate <=> Glycolate. Glycolate + NADP+ <=> Glyoxylate + NADPH + H+ (R00465, EC 1.1.1.79). Catalysed by glyoxylate/hydroxypyruvate/2-ketogluconate reductase: HWQ56_04945; glyoxylate/hydroxypyruvate reductase: HWQ56_16940.
(4R)-4-Hydroxy-2-oxoglutarate <=> L-erythro-4-Hydroxyglutamate. L-erythro-4-Hydroxyglutamate + 2-Oxoglutarate <=> (4R)-4-Hydroxy-2-oxoglutarate + L-Glutamate (R05052, EC 2.6.1.1). Catalysed by aspartate aminotransferase: HWQ56_17110; aspartate aminotransferase: HWQ56_07025.
L-erythro-4-Hydroxyglutamate <=> L-1-Pyrroline-3-hydroxy-5-carboxylate. L-1-Pyrroline-3-hydroxy-5-carboxylate + NAD+ + 2 H2O <=> L-erythro-4-Hydroxyglutamate + NADH + H+ (R04444, EC 1.2.1.88). Catalysed by RHH-type transcriptional regulator, proline utilization regulon repressor / proline dehydrogenase / delta 1-pyrroline-5-carboxylate dehydrogenase: putA.
L-erythro-4-Hydroxyglutamate <=> L-1-Pyrroline-3-hydroxy-5-carboxylate. L-1-Pyrroline-3-hydroxy-5-carboxylate + NADP+ + 2 H2O <=> L-erythro-4-Hydroxyglutamate + NADPH + H+ (R04445, EC 1.2.1.88). Catalysed by RHH-type transcriptional regulator, proline utilization regulon repressor / proline dehydrogenase / delta 1-pyrroline-5-carboxylate dehydrogenase: putA.
L-erythro-4-Hydroxyglutamate <=> L-4-Hydroxyglutamate semialdehyde. L-erythro-4-Hydroxyglutamate + NADH + H+ <=> L-4-Hydroxyglutamate semialdehyde + NAD+ + H2O (R05051, EC 1.2.1.88). Catalysed by RHH-type transcriptional regulator, proline utilization regulon repressor / proline dehydrogenase / delta 1-pyrroline-5-carboxylate dehydrogenase: putA.
Glyoxylate <=> Glycolate. Glycolate + Acceptor <=> Glyoxylate + Reduced acceptor (R00476, EC 1.1.99.14). Catalysed by glycolate dehydrogenase FAD-linked subunit: glcD; glycolate dehydrogenase FAD-binding subunit: glcE; glycolate dehydrogenase iron-sulfur subunit: glcF.
Glycolaldehyde <=> Glycolate. Glycolaldehyde + NAD+ + H2O <=> Glycolate + NADH + H+ (R01333, EC 1.2.1.21). Catalysed by lactaldehyde dehydrogenase / glycolaldehyde dehydrogenase: aldA (HWQ56_16145).
Pyridoxine <=> Pyridoxine phosphate. ATP + Pyridoxine <=> ADP + Pyridoxine phosphate (R01909, EC 2.7.1.35). Catalysed by pyridoxine kinase: pdxY (HWQ56_28555).
Hydroxypyruvate <=> 2-Hydroxy-3-oxopropanoate (R01394, EC 5.3.1.22). Catalysed by hydroxypyruvate isomerase: HWQ56_14980, hyi (HWQ56_20355).
Glycine <=> L-Threonine. L-Threonine <=> Glycine + Acetaldehyde (R00751, EC 4.1.2.48). Catalysed by threonine aldolase: HWQ56_26610.
alpha-Aminopropiononitrile <=> Alanine. alpha-Aminopropiononitrile + 2 H2O <=> Alanine + Ammonia (R03542, EC 3.5.5.1). Catalysed by nitrilase: HWQ56_17270.
gamma-Amino-gamma-cyanobutanoate <=> Glutamate. gamma-Amino-gamma-cyanobutanoate + 2 H2O <=> Glutamate + Ammonia (R01887, EC 3.5.5.1). Catalysed by nitrilase: HWQ56_17270.
L-Aspartate <=> D-Aspartate (R00491, EC 5.1.1.13). Catalysed by aspartate racemase: HWQ56_28455.
Oxaloacetate <=> Pyruvate. Oxaloacetate <=> Pyruvate + CO2 (R00217, EC 4.1.1.112). Catalysed by oxaloacetate decarboxylase: HWQ56_12770.
Pyruvate <=> (S)-Lactate. (S)-Lactate + 2 Ferricytochrome c <=> Pyruvate + 2 Ferrocytochrome c + 2 H+ (R00196, EC 1.1.2.3). Catalysed by L-lactate dehydrogenase (cytochrome): lldD (HWQ56_13515).
Acetate <=> Acetyl adenylate. ATP + Acetate <=> Diphosphate + Acetyl adenylate (R00316, EC 6.2.1.1). Catalysed by acetyl-CoA synthetase: acs.
Acetyl adenylate <=> Acetyl-CoA. Acetyl adenylate + CoA <=> AMP + Acetyl-CoA (R00236, EC 6.2.1.1). Catalysed by acetyl-CoA synthetase: acs.
Acetaldehyde <=> Acetate. Acetaldehyde + NAD+ + H2O <=> Acetate + NADH + H+ (R00710, EC 1.2.1.3). Catalysed by aldehyde dehydrogenase (NAD+): HWQ56_16920.
Acetaldehyde <=> Acetate. Acetaldehyde + NADP+ + H2O <=> Acetate + NADPH + H+ (R00711, EC 1.2.1.-). Catalysed by aldehyde dehydrogenase: HWQ56_25500.
Acetaldehyde <=> Phosphonoacetaldehyde. Phosphonoacetaldehyde + H2O <=> Acetaldehyde + Orthophosphate (R00747, EC 3.11.1.1). Catalysed by phosphonoacetaldehyde hydrolase: HWQ56_09470.
D-Ribose 1,5-bisphosphate <=> 5-Phospho-alpha-D-ribose 1-diphosphate. D-Ribose 1,5-bisphosphate + ATP <=> 5-Phospho-alpha-D-ribose 1-diphosphate + ADP (R06836, EC 2.7.4.23). Catalysed by ribose 1,5-bisphosphokinase: phnN (HWQ56_07175).
Methylglyoxal <=> Pyruvate. Methylglyoxal + NAD+ + H2O <=> Pyruvate + NADH + H+ (R00203, EC 1.2.1.22). Catalysed by lactaldehyde dehydrogenase / glycolaldehyde dehydrogenase: aldA.
Pyruvate <=> Acetyl-CoA. Pyruvate + CoA + NAD+ <=> Acetyl-CoA + CO2 + NADH + H+ (R00209, EC 1.2.1.104). Catalysed by pyruvate dehydrogenase E1 component: aceE (HWQ56_02465), aceE (HWQ56_12435); dihydrolipoyl dehydrogenase: lpdA; pyruvate dehydrogenase E2 component (dihydrolipoyllysine-residue acetyltransferase): aceF (HWQ56_02460), HWQ56_19075.
Pyruvate <=> (R)-Lactate. (R)-Lactate + Acceptor <=> Pyruvate + Reduced acceptor (R00297, EC 1.1.99.6). Catalysed by D-lactate dehydrogenase: HWQ56_03705.
Pyruvate <=> (R)-Lactate. (R)-Lactate + NAD+ <=> Pyruvate + NADH + H+ (R00704, EC 1.1.1.28). Catalysed by D-lactate dehydrogenase: HWQ56_22555.
Pyruvate <=> L-Cysteine. L-Cysteine + H2O <=> Hydrogen sulfide + Pyruvate + Ammonia (R00782, EC 4.4.1.13). Catalysed by cysteine-S-conjugate beta-lyase: HWQ56_09440, HWQ56_18195.
L-Cystine <=> Thiocysteine. L-Cystine + H2O <=> Pyruvate + Ammonia + Thiocysteine (R02408, EC 4.4.1.13). Catalysed by cysteine-S-conjugate beta-lyase: HWQ56_09440, HWQ56_18195.
L-Cysteate <=> 3-Sulfopyruvate. L-Cysteate + 2-Oxoglutarate <=> 3-Sulfopyruvate + L-Glutamate (R02433, EC 2.6.1.1). Catalysed by aspartate aminotransferase: HWQ56_17110; aspartate aminotransferase: HWQ56_07025.
D-Alanine <=> D-Alanyl-D-alanine. ATP + 2 D-Alanine <=> ADP + Orthophosphate + D-Alanyl-D-alanine (R01150, EC 6.3.2.4). Catalysed by D-alanine-D-alanine ligase: HWQ56_05910, HWQ56_05920, ddlA (HWQ56_15360), HWQ56_23980.
D-Alanine <=> O-D-Alanyl-poly(ribitol phosphate). ATP + D-Alanine + Poly(ribitol phosphate) <=> AMP + Diphosphate + O-D-Alanyl-poly(ribitol phosphate) (R02718, EC 6.1.1.13). Catalysed by D-alanine--poly(phosphoribitol) ligase subunit 2: HWQ56_05900.
Pyruvate <=> Mercaptopyruvate. Mercaptopyruvate + Thioredoxin <=> Hydrogen sulfide + Pyruvate + Thioredoxin disulfide (R03105, EC 2.8.1.2). Catalysed by thiosulfate/3-mercaptopyruvate sulfurtransferase: HWQ56_16300, HWQ56_18185, HWQ56_27210.
D-Cysteine <=> Pyruvate. D-Cysteine + H2O <=> Hydrogen sulfide + Ammonia + Pyruvate (R01874, EC 4.4.1.15). Catalysed by D-cysteine desulfhydrase: HWQ56_27850.
Pyruvate <=> Acetate. Pyruvate + Ubiquinone + H2O <=> Acetate + Ubiquinol + CO2 (R03145, EC 1.2.5.1). Catalysed by pyruvate dehydrogenase (quinone): poxB (HWQ56_11535), HWQ56_12675.
3-Sulfinylpyruvate <=> 3-Sulfino-L-alanine. 3-Sulfino-L-alanine + 2-Oxoglutarate <=> 3-Sulfinylpyruvate + L-Glutamate (R02619, EC 2.6.1.1). Catalysed by aspartate aminotransferase: HWQ56_17110; aspartate aminotransferase: HWQ56_07025.
L-Cysteine + [Enzyme]-cysteine <=> [Enzyme]-S-sulfanylcysteine. [Enzyme]-cysteine + L-Cysteine <=> [Enzyme]-S-sulfanylcysteine + L-Alanine (R07460, EC 2.8.1.7). Catalysed by cysteine desulfurase: HWQ56_05620, HWQ56_14800.
Mercaptopyruvate <=> L-Cysteine. L-Cysteine + 2-Oxoglutarate <=> Mercaptopyruvate + Glutamate (R00896, EC 2.6.1.1). Catalysed by aspartate aminotransferase: HWQ56_17110; aspartate aminotransferase: HWQ56_07025.
Phosphoenolpyruvate <=> Pyruvate. Nucleoside triphosphate + Pyruvate <=> NDP + Phosphoenolpyruvate (R02320, EC 2.7.1.40). Catalysed by pyruvate kinase: pyk.
Oxaloacetate <=> L-Aspartate. L-Aspartate + H2O + Oxygen <=> Oxaloacetate + Ammonia + Hydrogen peroxide (R00357, EC 1.4.3.16). Catalysed by L-aspartate oxidase: nadB.
Glyoxylate <=> Glycolate. Glycolate + NAD+ <=> Glyoxylate + NADH + H+ (R00717, EC 1.1.1.29). Catalysed by glycerate dehydrogenase: HWQ56_04705.
2-Oxoglutarate <=> Succinyl-CoA. 2-Oxoglutarate + CoA + NAD+ <=> Succinyl-CoA + CO2 + NADH + H+ (R08549, EC 1.2.1.105). Catalysed by 2-oxoglutarate dehydrogenase E1 component: HWQ56_08695; dihydrolipoyl dehydrogenase: lpdA; 2-oxoglutarate dehydrogenase E2 component (dihydrolipoamide succinyltransferase): odhB.
D-Glutamate <=> D-Glutamine. D-Glutamine + H2O <=> D-Glutamate + Ammonia (R01579, EC 3.5.1.2). Catalysed by glutaminase: glsB.
Long-chain acyl-[acyl-carrier protein] <=> 5'-Methylthioadenosine. Acyl-[acyl-carrier protein] + S-Adenosyl-L-methionine <=> Acyl-carrier protein + 5'-Methylthioadenosine + N-Acyl-L-homoserine lactone (R08940, EC 2.3.1.184). Catalysed by acyl homoserine lactone synthase: HWQ56_12405.
5'-Methylthioadenosine <=> 5'-S-Methyl-5'-thioinosine. 5'-Methylthioadenosine + H2O <=> 5'-S-Methyl-5'-thioinosine + Ammonia (R09660, EC 3.5.4.31). Catalysed by 5-methylthioadenosine/S-adenosylhomocysteine deaminase: HWQ56_21445.
Succinate semialdehyde <=> 2,4-Dihydroxyhept-2-enedioate. Succinate semialdehyde + Pyruvate <=> 2,4-Dihydroxyhept-2-enedioate (R01647, EC 4.1.2.52). Catalysed by 4-hydroxy-2-oxoheptanedioate aldolase: hpaI (HWQ56_10180), HWQ56_16140, HWQ56_18645, HWQ56_18840.
2-Methylpropanoyl-CoA <=> 2-Methylprop-2-enoyl-CoA. 2-Methylpropanoyl-CoA + Acceptor <=> 2-Methylprop-2-enoyl-CoA + Reduced acceptor (R02661, EC 1.3.8.1, 1.3.8.7). Catalysed by butyryl-CoA dehydrogenase: HWQ56_16640, HWQ56_18710; acyl-CoA dehydrogenase: HWQ56_11020.
2-Methylprop-2-enoyl-CoA <=> (S)-3-Hydroxyisobutyryl-CoA. 2-Methylprop-2-enoyl-CoA + H2O <=> (S)-3-Hydroxyisobutyryl-CoA (R04224, EC 4.2.1.17). Catalysed by enoyl-CoA hydratase: HWQ56_15140, HWQ56_16635; 3-hydroxyacyl-CoA dehydrogenase / enoyl-CoA hydratase / 3-hydroxybutyryl-CoA epimerase / enoyl-CoA isomerase: fadB.
(S)-3-Hydroxyisobutyrate <=> (S)-Methylmalonate semialdehyde. (S)-3-Hydroxyisobutyrate + NAD+ <=> (S)-Methylmalonate semialdehyde + NADH + H+ (R05066, EC 1.1.1.31). Catalysed by 3-hydroxyisobutyrate dehydrogenase: mmsB (HWQ56_04135).
(S)-Methylmalonate semialdehyde <=> Propanoyl-CoA. (S)-Methylmalonate semialdehyde + CoA + NAD+ <=> Propanoyl-CoA + CO2 + NADH + H+ (R00935, EC 1.2.1.27). Catalysed by malonate-semialdehyde dehydrogenase (acetylating) / methylmalonate-semialdehyde dehydrogenase: HWQ56_03510, HWQ56_04130, HWQ56_18815.
(S)-Methylmalonate semialdehyde <=> Methylmalonate. (S)-Methylmalonate semialdehyde + NAD+ + H2O <=> Methylmalonate + NADH + H+ (R03869, EC 1.2.1.3). Catalysed by aldehyde dehydrogenase (NAD+): HWQ56_16920.
(S)-Methylmalonate semialdehyde <=> L-3-Aminoisobutanoate. L-Alanine + (S)-Methylmalonate semialdehyde <=> Pyruvate + L-3-Aminoisobutanoate (R04187, EC 2.6.1.18). Catalysed by beta-alanine--pyruvate transaminase: HWQ56_03505.
(S)-Methylmalonate semialdehyde <=> L-3-Aminoisobutanoate. L-3-Aminoisobutanoate + 2-Oxoglutarate <=> (S)-Methylmalonate semialdehyde + L-Glutamate (R04188, EC 2.6.1.22). Catalysed by 4-aminobutyrate aminotransferase / (S)-3-amino-2-methylpropionate transaminase / 5-aminovalerate transaminase: gabT.
2-Methylpropanoyl-CoA <=> [Dihydrolipoyllysine-residue (2-methylpropanoyl)transferase] S-(2-methylpropanoyl)dihydrolipoyllysine. 2-Methylpropanoyl-CoA + Enzyme N6-(dihydrolipoyl)lysine <=> CoA + [Dihydrolipoyllysine-residue (2-methylpropanoyl)transferase] S-(2-methylpropanoyl)dihydrolipoyllysine (R02662, EC 2.3.1.168). Catalysed by 2-oxoisovalerate dehydrogenase E2 component (dihydrolipoyl transacylase): HWQ56_04895.
(9Z,12Z,15Z)-Octadecatrienoic acid <=> Phosphatidylcholine. Phosphatidylcholine + H2O <=> 2-Acyl-sn-glycero-3-phosphocholine + (9Z,12Z,15Z)-Octadecatrienoic acid (R07860, EC 3.1.1.32). Catalysed by cGAMP-activated phospholipase: HWQ56_14095.
D-Phenylalanine <=> Phenylpyruvate. D-Phenylalanine + H2O + Quinone <=> Phenylpyruvate + Ammonia + Hydroquinone (R01374, EC 1.4.5.1). Catalysed by D-amino-acid dehydrogenase: HWQ56_01120.
Phenylpyruvate <=> 2-Hydroxyphenylacetate. Phenylpyruvate + Oxygen <=> 2-Hydroxyphenylacetate + CO2 (R01372, EC 1.13.11.27). Catalysed by 4-hydroxyphenylpyruvate dioxygenase: hppD.
2-Phenylacetamide <=> Phenylacetic acid. 2-Phenylacetamide + H2O <=> Phenylacetic acid + Ammonia (R02540, EC 3.5.1.4). Catalysed by amidase: HWQ56_04480, HWQ56_16700, HWQ56_18425, HWQ56_19970.
Phenylacetic acid <=> Phenylacetaldehyde. Phenylacetaldehyde + NAD+ + H2O <=> Phenylacetic acid + NADH + H+ (R02536, EC 1.2.1.39). Catalysed by phenylacetaldehyde dehydrogenase: HWQ56_15135.
Benzene-1,2,4-triol <=> 2-Maleylacetate. Benzene-1,2,4-triol + Oxygen <=> 2-Maleylacetate (R03891, EC 1.13.11.37). Catalysed by hydroxyquinol 1,2-dioxygenase: HWQ56_18940, HWQ56_18960.
Benzene-1,2,4-triol <=> 3-Hydroxy-cis,cis-muconate. Benzene-1,2,4-triol + Oxygen <=> 3-Hydroxy-cis,cis-muconate (R04061, EC 1.13.11.37). Catalysed by hydroxyquinol 1,2-dioxygenase: HWQ56_18940, HWQ56_18960.
3-Fumarylpyruvate <=> Fumarate + Pyruvate. 3-Fumarylpyruvate + H2O <=> Fumarate + Pyruvate (R01085, EC 3.7.1.20). Catalysed by fumarylpyruvate hydrolase: HWQ56_13090, HWQ56_14355.
L-Phenylalanine <=> N-Acetyl-L-phenylalanine. Acetyl-CoA + L-Phenylalanine <=> CoA + N-Acetyl-L-phenylalanine (R00693, EC 2.3.1.53). Catalysed by L-phenylalanine/L-methionine N-acetyltransferase: HWQ56_19755.
L-Phenylalanine <=> 2-Phenylacetamide. L-Phenylalanine + Oxygen <=> 2-Phenylacetamide + CO2 (R00698, EC 1.11.1.21). Catalysed by catalase-peroxidase: katG (HWQ56_15800).
L-Phenylalanine <=> L-Tyrosine. Tetrahydrobiopterin + L-Phenylalanine + Oxygen <=> Dihydrobiopterin + L-Tyrosine + H2O (R01795, EC 1.14.16.1). Catalysed by phenylalanine-4-hydroxylase: HWQ56_07035.
4-Hydroxyphenylacetaldehyde <=> 4-Hydroxyphenylacetate. 4-Hydroxyphenylacetaldehyde + NAD+ + H2O <=> 4-Hydroxyphenylacetate + NADH + H+ (R02695, EC 1.2.1.39). Catalysed by phenylacetaldehyde dehydrogenase: HWQ56_15135.
4-Hydroxyphenylacetate <=> 3,4-Dihydroxyphenylacetate. 4-Hydroxyphenylacetate + Oxygen + NADH + H+ <=> 3,4-Dihydroxyphenylacetate + NAD+ + H2O (R02698, EC 1.14.14.9). Catalysed by 4-hydroxyphenylacetate 3-hydroxylase, reductase component: HWQ56_10225; 4-hydroxyphenylacetate 3-monooxygenase: HWQ56_10220.
Mandelonitrile <=> Prunasin. Prunasin + H2O <=> Mandelonitrile + D-Glucose (R02558, EC 3.2.1.21). Catalysed by beta-glucosidase: HWQ56_14590, HWQ56_14655, HWQ56_18520, HWQ56_19165, bglX (HWQ56_23470); beta-glucosidase: HWQ56_09885.
Prunasin <=> Amygdalin. Prunasin + D-Glucose <=> Amygdalin + H2O (R02985, EC 3.2.1.21). Catalysed by beta-glucosidase: HWQ56_14590, HWQ56_14655, HWQ56_18520, HWQ56_19165, bglX; beta-glucosidase: HWQ56_09885.
Quercetin <=> Isoquercitrin. Isoquercitrin + H2O <=> Quercetin + beta-D-Glucose (R13065, EC 3.2.1.21). Catalysed by beta-glucosidase: HWQ56_14590, HWQ56_14655, HWQ56_18520, HWQ56_19165, bglX; beta-glucosidase: HWQ56_09885.
Feruloyl-CoA <=> 4-Hydroxy-3-methoxyphenyl-beta-hydroxypropanoyl-CoA. Feruloyl-CoA + H2O <=> 4-Hydroxy-3-methoxyphenyl-beta-hydroxypropanoyl-CoA (R05772, EC 4.1.2.61). Catalysed by feruloyl-CoA hydratase/lyase: HWQ56_17510.
4-Hydroxy-3-methoxyphenyl-beta-hydroxypropanoyl-CoA <=> 4-Hydroxy-3-methoxy-benzaldehyde. 4-Hydroxy-3-methoxyphenyl-beta-hydroxypropanoyl-CoA <=> 4-Hydroxy-3-methoxy-benzaldehyde + Acetyl-CoA (R05773, EC 4.1.2.61). Catalysed by feruloyl-CoA hydratase/lyase: HWQ56_17510.
4-Hydroxy-3-methoxy-benzaldehyde <=> Vanillate. 4-Hydroxy-3-methoxy-benzaldehyde + NAD+ + H2O <=> Vanillate + NADH + H+ (R05699, EC 1.2.1.67). Catalysed by vanillin dehydrogenase: HWQ56_17505.
Ferulate <=> Feruloyl-CoA. Ferulate + CoA + ATP <=> Feruloyl-CoA + Products of ATP breakdown (R05744, EC 6.2.1.34). Catalysed by trans-feruloyl-CoA synthase: HWQ56_17500.
4-Coumaryl alcohol <=> p-Hydroxyphenyl lignin (R04007, EC 1.11.1.21). Catalysed by catalase-peroxidase: katG.
Coniferyl alcohol <=> Guaiacyl lignin (R02596, EC 1.11.1.21). Catalysed by catalase-peroxidase: katG.
Sinapyl alcohol <=> Syringyl lignin (R03919, EC 1.11.1.21). Catalysed by catalase-peroxidase: katG.
Itaconate <=> Itaconyl-CoA. ATP + Itaconate + CoA <=> ADP + Orthophosphate + Itaconyl-CoA (R02404, EC 6.2.1.5). Catalysed by succinyl-CoA synthetase alpha subunit: sucD; succinyl-CoA synthetase beta subunit: sucC.
2-Deoxy-5-keto-D-gluconic acid 6-phosphate <=> 2-Deoxy-5-keto-D-gluconic acid. 2-Deoxy-5-keto-D-gluconic acid + ATP <=> 2-Deoxy-5-keto-D-gluconic acid 6-phosphate + ADP (R05661, EC 2.7.1.92). Catalysed by 5-dehydro-2-deoxygluconokinase: iolC (HWQ56_16495).
GTP <=> GMP. GTP + H2O <=> GMP + Diphosphate (R00426, EC 3.6.1.9). Catalysed by nucleoside triphosphate diphosphatase: mazG.
GTP <=> Guanosine 3'-diphosphate 5'-triphosphate. ATP + GTP <=> AMP + Guanosine 3'-diphosphate 5'-triphosphate (R00429, EC 2.7.6.5). Catalysed by GTP pyrophosphokinase: relA (HWQ56_22515); GTP diphosphokinase / guanosine-3',5'-bis(diphosphate) 3'-diphosphatase: spoT (HWQ56_28030).
Guanosine 3'-diphosphate 5'-triphosphate <=> Guanosine 3',5'-bis(diphosphate). Guanosine 3'-diphosphate 5'-triphosphate + H2O <=> Guanosine 3',5'-bis(diphosphate) + Orthophosphate (R03409, EC 3.6.1.11, 3.6.1.40). Catalysed by exopolyphosphatase / guanosine-5'-triphosphate,3'-diphosphate pyrophosphatase: ppx (HWQ56_01415).
Guanosine 3',5'-bis(diphosphate) <=> GDP. Guanosine 3',5'-bis(diphosphate) + H2O <=> GDP + Diphosphate (R00336, EC 3.1.7.2). Catalysed by GTP diphosphokinase / guanosine-3',5'-bis(diphosphate) 3'-diphosphatase: spoT.
GDP <=> GTP. GTP + Pyruvate <=> GDP + Phosphoenolpyruvate (R00430, EC 2.7.1.40). Catalysed by pyruvate kinase: pyk.
GTP <=> 3',5'-Cyclic GMP. GTP <=> 3',5'-Cyclic GMP + Diphosphate (R00434, EC 4.6.1.1). Catalysed by adenylate cyclase, class 1: HWQ56_01290.
Guanine <=> GMP. GMP + Diphosphate <=> Guanine + 5-Phospho-alpha-D-ribose 1-diphosphate (R01229, EC 2.4.2.22, 2.4.2.8). Catalysed by hypoxanthine phosphoribosyltransferase: HWQ56_04645; xanthine phosphoribosyltransferase: HWQ56_01155.
Xanthine <=> Xanthosine 5'-phosphate. Xanthosine 5'-phosphate + Diphosphate <=> Xanthine + 5-Phospho-alpha-D-ribose 1-diphosphate (R02142, EC 2.4.2.22, 2.4.2.8). Catalysed by hypoxanthine phosphoribosyltransferase: HWQ56_04645; xanthine phosphoribosyltransferase: HWQ56_01155.
Xanthosine 5'-phosphate <=> Xanthosine. Xanthosine 5'-phosphate + H2O <=> Xanthosine + Orthophosphate (R02719, EC 3.1.3.5). Catalysed by 5'-nucleotidase: HWQ56_18345, HWQ56_24915; 5'/3'-nucleotidase: surE.
Xanthosine <=> Xanthine. Xanthosine + Orthophosphate <=> Xanthine + alpha-D-Ribose 1-phosphate (R02297, EC 2.4.2.1). Catalysed by purine/pyrimidine-nucleoside phosphorylase: HWQ56_08480.
dGTP <=> dGMP. dGTP + H2O <=> dGMP + Diphosphate (R01855, EC 3.6.1.-). Catalysed by XTP/dITP diphosphohydrolase: rdgB (HWQ56_27125).
dGTP <=> Deoxyguanosine. dGTP + H2O <=> Deoxyguanosine + Triphosphate (R01856, EC 3.1.5.1). Catalysed by dGTPase: HWQ56_08995.
Deoxyguanosine <=> dGMP. dGMP + H2O <=> Deoxyguanosine + Orthophosphate (R01968, EC 3.1.3.5). Catalysed by 5'-nucleotidase: HWQ56_18345, HWQ56_24915; 5'/3'-nucleotidase: surE.
Dihydrofolate <=> Folate. Dihydrofolate + NAD+ <=> Folate + NADH + H+ (R02235, EC 1.5.1.3). Catalysed by dihydrofolate reductase: HWQ56_27285.
Folate <=> Tetrahydrofolate. Tetrahydrofolate + 2 NAD+ <=> Folate + 2 NADH + 2 H+ (R00937, EC 1.5.1.3). Catalysed by dihydrofolate reductase: HWQ56_27285.
Tetrahydrofolate <=> 10-Formyltetrahydrofolate. 10-Formyltetrahydrofolate + H2O <=> Formate + Tetrahydrofolate (R00944, EC 3.5.1.10). Catalysed by formyltetrahydrofolate deformylase: purU (HWQ56_04210), purU (HWQ56_23650), purU (HWQ56_26580).
Folinic acid <=> 5,10-Methenyltetrahydrofolate. ATP + Folinic acid + H+ <=> ADP + Orthophosphate + 5,10-Methenyltetrahydrofolate (R02301, EC 6.3.3.2). Catalysed by 5-formyltetrahydrofolate cyclo-ligase: HWQ56_01505.
Tetrahydrofolate <=> 10-Formyltetrahydrofolate. L-Methionyl-tRNA + 10-Formyltetrahydrofolate <=> Tetrahydrofolate + N-Formylmethionyl-tRNA (R03940, EC 2.1.2.9). Catalysed by methionyl-tRNA formyltransferase: fmt (HWQ56_00100).
Tetrahydrofolate <=> 5,10-Methenyltetrahydrofolate. 5'-Phosphoribosylglycinamide + 5,10-Methenyltetrahydrofolate + H2O <=> 5'-Phosphoribosyl-N-formylglycinamide + Tetrahydrofolate (R04326, EC 2.1.2.2). Catalysed by phosphoribosylglycinamide formyltransferase 1: purN.
Folate <=> Tetrahydrofolate. Tetrahydrofolate + 2 NADP+ <=> Folate + 2 NADPH + 2 H+ (R00940, EC 1.5.1.3). Catalysed by dihydrofolate reductase: HWQ56_27285.
Dihydrofolate <=> Folate. Dihydrofolate + NADP+ <=> Folate + NADPH + H+ (R02236, EC 1.5.1.3). Catalysed by dihydrofolate reductase: HWQ56_27285.
Thiosulfate <=> Sulfite. Thiosulfate + Cyanide ion <=> Sulfite + Thiocyanate (R01931, EC 2.8.1.1). Catalysed by thiosulfate/3-mercaptopyruvate sulfurtransferase: HWQ56_16300, HWQ56_18185, HWQ56_27210; thiosulfate sulfurtransferase: glpE (HWQ56_26205).
P1,P4-Bis(5'-adenosyl)tetraphosphate <=> ADP. P1,P4-Bis(5'-adenosyl)tetraphosphate + H2O <=> 2 ADP (R00125, EC 3.6.1.41). Catalysed by bis(5'-nucleosyl)-tetraphosphatase (symmetrical): HWQ56_26200.
AMP <=> Adenine. AMP + H2O <=> Adenine + D-Ribose 5-phosphate (R00182, EC 3.2.2.4). Catalysed by AMP nucleosidase: amn (HWQ56_25270); pyrimidine/purine-5'-nucleotide nucleosidase: HWQ56_13035.

Name of this pathway: Metabolic pathways - Pseudomonas eucalypticola
KEGG pathway pez01100
